One subsystem of AGORA 1.03 Bacteroides salyersiae WAL 10018 = DSM 18765 = JCM 12988, a genome-scale metabolic model of Bacteroides salyersiae WAL 10018 = DSM 18765 = JCM 12988: 7 reactions and 9 genes.

1. arabinotriose arabinosidase
   Arabinotriose + 2 H2O → 3 L-arabinose  (extracellular space)
   Genes: g.29562.CDS.600

2. Alpha-galactosidase (EC 3.2.1.22)
   H2O + mannotriose (beta-1,4) ⇌ D-Galactose + Melibiose  (cytosol)
   Genes: g.29562.CDS.1430 or g.29562.CDS.2348 or g.29562.CDS.2154

3. a-galactosidase (stachyose)
   H2O + Stachyose ⇌ D-Galactose + Raffinose  (cytosol)
   Genes: g.29562.CDS.1430 or g.29562.CDS.2154 or g.29562.CDS.2348

4. Raffinose galactohydrolase, EC 3.2.1, 3.2.1.22
   H2O + Raffinose → D-Galactose + Sucrose  (cytosol)
   Genes: g.29562.CDS.2154 or g.29562.CDS.2348 or g.29562.CDS.1430

5. sucrose hydrolyzing enzyme, EC 2.4.1.10, 2.4.1.4, 2.4.1.9
   H2O + Sucrose → D-Fructose + D-glucose  (cytosol)
   Genes: (g.29562.CDS.4249 or g.29562.CDS.1915 or g.29562.CDS.1106) or g.29562.CDS.1282

6. raffinose hydrolyzing enzyme, EC 3.2.1.26
   H2O + Raffinose → D-Fructose + Melibiose  (cytosol)
   Genes: g.29562.CDS.2324

7. a-galactosidase (melibiose), EC 3.2.1.22
   H2O + Melibiose → D-Galactose + D-glucose  (cytosol)
   Genes: g.29562.CDS.1430 or g.29562.CDS.2154 or g.29562.CDS.2348

Subsystem: Plant polysaccharide degradation